Reactions with no subsystem in an organism or community that the file does not name
Subsystem of iEC1356_Bl21DE3 with protein synthesis (Gotsmy/FBA-Hyb), a genome-scale metabolic model of an organism or community that the file does not name. It holds 2 reactions and 3 genes.

- Flavodoxin (oxidized) - obsolete + H+ + NADPH -> Flavodoxin (reduced) - obsolete + NADP+ in the cytosol. Flavodoxin reductase (NADPH) (EC 1.19.1.1), encoded by (ECD_RS03290 and ECD_RS19970) or (ECD_RS14260 and ECD_RS19970). KEGG R11485; MetaNetX MNXR99598.
- L-Methionine + 49 L-Alanine + 5 L-Serine + 14 L-Valine + 52 L-Glutamate + 16 L-Asparagine + 44 L-Lysine + 43 L-Threonine + 9 L-Proline + 23 L-Aspartate + 17 L-Isoleucine + 17 L-Leucine + 17 L-Phenylalanine + 27 Glycine + 6 L-Glutamine + 24 L-Tyrosine + 6 L-Arginine + 7 L-Histidine + 1630.15 ATP + 1254.15 H2O -> 1630.15 ADP + 1630.15 H+ + 1630.15 Phosphate + protein in the cytosol. Synthesis of POI, no gene assigned.